AGORA2 Escherichia coli STEC H 1 8: Glycolysis/gluconeogenesis
Organism: Escherichia coli STEC H 1 8
33 reactions and 42 genes.

1. 6-phospho-beta-glucosidase (6PHBG), EC 3.2.1.86
   H2O + Salicin 6-phosphate -> 2-(Hydroxymethyl)phenol + D-Glucose 6-phosphate  (cytosol)
   Genes: ECSTECH18_RS09155 or ECSTECH18_RS24450 or ECSTECH18_RS08015

2. alpha-D-Glucose 6-phosphate ketol-isomerase (G6PI), EC 5.3.1.9
   D-Glucose 6-phosphate <-> beta-D-glucose 6-phosphate  (cytosol)
   Genes: ECSTECH18_RS16015

3. beta-D-Glucose 6-phosphate ketol-isomerase (G6PI3), EC 5.3.1.9
   beta-D-glucose 6-phosphate <-> D-Fructose 6-phosphate  (cytosol)
   Genes: ECSTECH18_RS16015

4. Phosphofructokinase (PFK), EC 2.7.1.11
   ATP + D-Fructose 6-phosphate -> ADP + D-Fructose 1,6-bisphosphate + H+  (cytosol)
   Genes: 754088.3.2115_23.peg or 754088.3.4727_22.peg

5. Fructose-Bisphosphate Aldolase (FBA), EC 4.1.2.13
   D-Fructose 1,6-bisphosphate <-> Dihydroxyacetone phosphate + Glyceraldehyde 3-phosphate  (cytosol)
   Genes: 754088.3.2643_4.peg or 754088.3.3582_5.peg or 754088.3.4205_5.peg

6. Triose-Phosphate Isomerase (TPI), EC 5.3.1.1
   Dihydroxyacetone phosphate <-> Glyceraldehyde 3-phosphate  (cytosol)
   Genes: 754088.3.4730_45.peg

7. Glyceraldehyde-3-Phosphate Dehydrogenase (GAPD), EC 1.2.1.12, 1.2.1.59
   Glyceraldehyde 3-phosphate + NAD+ + phosphate <-> 3-Phospho-D-glyceroyl phosphate + H+ + NADH  (cytosol)
   Genes: 754088.3.1761_11.peg

8. Acylphosphatase (ACYP), EC 3.6.1.7
   3-Phospho-D-glyceroyl phosphate + H2O -> 3-Phospho-D-glycerate + H+ + phosphate  (cytosol)
   Genes: ECSTECH18_RS23785

9. Phosphoglycerate Kinase (PGK), EC 2.7.2.3
   3-Phospho-D-glycerate + ATP <-> 3-Phospho-D-glyceroyl phosphate + ADP  (cytosol)
   Genes: 754088.3.3583_30.peg

10. Phosphoglycerate Mutase (PGM), EC 5.4.2.1, 5.4.2.11, 5.4.2.12
   D-Glycerate 2-phosphate <-> 3-Phospho-D-glycerate  (cytosol)
   Genes: 754088.3.5330_33.peg or 754088.3.787_33.peg

11. Fructose-Bisphosphatase (FBP), EC 3.1.3.11
   D-Fructose 1,6-bisphosphate + H2O -> D-Fructose 6-phosphate + phosphate  (cytosol)
   Genes: 754088.3.3592_10.peg or 754088.3.4736_10.peg or 754088.3.5170_8.peg

12. Glucose-6-Phosphate Isomerase (PGI), EC 5.3.1.9
   D-Glucose 6-phosphate <-> D-Fructose 6-phosphate  (cytosol)
   Genes: 754088.3.4840_27.peg

13. phosphoglucomutase (PGMT2), EC 5.4.2.2
   beta D-Glucose 1-phosphate <-> beta-D-glucose 6-phosphate  (cytosol)
   Genes: ECSTECH18_RS16555

14. Phosphoglucomutase (PGMT), EC 5.4.2.2, 5.4.2.5, 5.4.2.8
   D-Glucose 1-phosphate <-> D-Glucose 6-phosphate  (cytosol)
   Genes: ECSTECH18_RS25975

15. Salicin 6 phosphate glucohydrolase (6PHBG2), EC 3.2.1.86
   H2O + Salicin 6-phosphate -> 2-(Hydroxymethyl)phenol + beta-D-glucose 6-phosphate  (cytosol)
   Genes: ECSTECH18_RS03580 or (ECSTECH18_RS08015 or ECSTECH18_RS24450 or ECSTECH18_RS09155)

16. Arbutin 6-phosphate glucohydrolase (AB6PGH), EC 3.2.1.86
   Arbutin 6-phosphate + H2O -> D-Glucose 6-phosphate + Hydroquinone  (cytosol)
   Genes: ECSTECH18_RS09155 or ECSTECH18_RS24450 or ECSTECH18_RS08015

17. Arbutin 6-phosphate glucohydrolase (AB6PGH2), EC 3.2.1.86
   Arbutin 6-phosphate + H2O -> beta-D-glucose 6-phosphate + Hydroquinone  (cytosol)
   Genes: ECSTECH18_RS03580 or (ECSTECH18_RS09155 or ECSTECH18_RS24450 or ECSTECH18_RS08015)

18. Acetyl Coenzyme A Synthetase (ACS), EC 6.2.1.1
   Acetate + ATP + CoA -> Acetyl-CoA + AMP + Diphosphate  (cytosol)
   Genes: ECSTECH18_RS15375

19. pyruvate dehydrogenase (dihydrolipoamide) reversible (PDHbr), EC 2.3.1.12
   S-Acetyldihydrolipoamide + CoA <-> Acetyl-CoA + dihydrolipoamide  (cytosol)
   Genes: ECSTECH18_RS01275

20. pyruvate dehydrogenase (dihydrolipoamide dehydrogenase) (PDHc), EC 1.8.1.4
   dihydrolipoamide + NAD+ -> H+ + lipoamide + NADH  (cytosol)
   Genes: ECSTECH18_RS01280 or ECSTECH18_RS01280 or ECSTECH18_RS22150

21. alcohol dehydrogenase (ethanol) (ALCD2x), EC 1.1.1.1, 1.1.1.71
   Ethanol + NAD+ <-> Acetaldehyde + H+ + NADH  (cytosol)
   Genes: ECSTECH18_RS04530 or ECSTECH18_RS05910 or ECSTECH18_RS09285 or ECSTECH18_RS22295 or ECSTECH18_RS16120

22. 6-phospho-beta-glucosidase (BGLA1), EC 3.2.1.86
   6-Phospho-beta-D-glucosyl-(1,4)-D-glucose + H2O -> D-Glucose 6-phosphate + D-glucose  (cytosol)
   Genes: ECSTECH18_RS09155 or ECSTECH18_RS24450 or ECSTECH18_RS08015

23. aldose 1-epimerase (glucose), reversible (GALM1r), EC 5.1.3.3
   beta D-glucose <-> D-glucose  (cytosol)
   Genes: ECSTECH18_RS00725

24. Hexokinase (D-Glucose:ATP) (HEX1), EC 2.7.1.1, 2.7.1.2
   ATP + D-glucose -> ADP + D-Glucose 6-phosphate + H+  (cytosol)
   Genes: ECSTECH18_RS06540

25. Enolase (ENO), EC 4.2.1.11
   D-Glycerate 2-phosphate <-> H2O + Phosphoenolpyruvate  (cytosol)
   Genes: 754088.3.3421_3.peg

26. Pyruvate Kinase (PYK), EC 2.7.1.40
   ADP + H+ + Phosphoenolpyruvate -> ATP + Pyruvate  (cytosol)
   Genes: 754088.3.2047_36.peg or 754088.3.2324_36.peg

27. L-Lactate Dehydrogenase (LDH_L), EC 1.1.1.27
   L-lactate + NAD+ <-> H+ + NADH + Pyruvate  (cytosol)
   Genes: ECSTECH18_RS06225

28. phosphoenolpyruvate synthase (PPS), EC 2.7.9.2
   ATP + H2O + Pyruvate -> AMP + 2 H+ + Phosphoenolpyruvate + phosphate  (cytosol)
   Genes: ECSTECH18_RS13095

29. fructose-1-phosphate kinase (FRUK), EC 2.7.1.56
   ATP + D-Fructose 1-phosphate -> ADP + D-Fructose 1,6-bisphosphate + H+  (cytosol)
   Genes: ECSTECH18_RS17595 and unknown gene

30. Glucose-1-phosphatase, irreversible (G1PPi)
   D-Glucose 1-phosphate + H2O -> D-glucose + phosphate  (cytosol)
   Genes: ECSTECH18_RS02915

31. glucose-1-phosphate adenylyltransferase (GLGC), EC 2.7.7.27
   ATP + D-Glucose 1-phosphate + H+ -> ADP alpha-D-glucoside(2-) + Diphosphate  (cytosol)
   Genes: unknown gene and ECSTECH18_RS21600

32. ATPD-glucose 6-phosphotransferase (HEXb), EC 2.7.1.1
   ATP + beta D-glucose -> ADP + beta-D-glucose 6-phosphate + H+  (cytosol)
   Genes: ECSTECH18_RS06540

33. Phosphofructokinase (PFK_2), EC 2.7.1.11
   ATP + D-Tagatose 6-phosphate -> ADP + H+ + D-Tagatose 1,6-biphosphate  (cytosol)
   Genes: (unknown gene and ECSTECH18_RS17595) or ECSTECH18_RS21975